Pathway: Nitrogen cycle - Daucus carota (carrot)
KEGG pathway dcr01310
Organism: Daucus carota (carrot) (Eukaryotes > Plants > Eudicots > Parsley family)
Projected from a reference pathway through KEGG orthologs, so not all of it need apply to this organism.
Class: Pathway map

This map is essentially the same as map00910 Nitrogen metabolism, but an emphasis here is how chemical compounds are transformed as a biogeochemical cycle and how different microorganisms are involved in specific transformation processes represented by KEGG module M numbers. They include: nitrogen fixation of converting atmospheric nitrogen to ammonia by diazotrophs, such as Rhizobium and Klebsiella, nitrification or oxidation of ammonia to nitrite and nitrate by denitrifying bacteria, such as Nitrosospira, denitrification or reduction of nitrate ultimately to molecular nitrogen by denitrifying bacteria, such as Pseudomonas, dissimilatory nitrate reduction from nitrate to ammonia by many bacteria including Enterobacteria, and annamox or anaerobic ammonium oxidation for conversion of nitrite and ammonium ion directly to molecular nitrogen by certain Planctomycetota. In the nitrogen cycle, eukaryotes are involved only in the energy-consuming assimilatory nitrate reduction. More details of organism groups responsible for each transformation step can be viewed from Taxonomy mapping.

## Assimilatory nitrate reduction, nitrate => ammonia (module M00531, complete in this genome)
Step 1: Nitrate => Nitrite. Nitrite + NAD+ + H2O <=> Nitrate + NADH + H+ (R00794, EC 1.7.1.1, 1.7.1.2). Catalysed by nitrate reductase (NAD(P)H): 108215759, 108216720, 108218952. Alternatively: Nitrite + NADP+ + H2O <=> Nitrate + NADPH + H+ (R00796, EC 1.7.1.2, 1.7.1.3). Catalysed by nitrate reductase (NAD(P)H): 108215759, 108216720, 108218952.
Step 2: Nitrite => Ammonia. Ammonia + 2 H2O + 6 Oxidized ferredoxin <=> Nitrite + 6 Reduced ferredoxin + 6 H+ (R00790, EC 1.7.7.1). Catalysed by ferredoxin-nitrite reductase: 108202728.

## Modules complete in this genome
* Assimilatory nitrate reduction, nitrate => ammonia (M00531)
